Path2Models BMID000000142538: Reactions with no subsystem
Organism: Oligotropha carboxidovorans (strain OM4)
20 reactions and 39 genes.

reaction | equation | compartment | EC | gene rule | PMID
MNXR56677_i: succinate:acceptor oxidoreductase | AH2 + fumarate(2-) ⇌ succinate(2-) + an oxidized electron acceptor | intracellular | 1.3.99.1 | OCA4_c02300 or OCA4_c02310 or OCA4_c02320 or OCA4_c02330 | -
MNXR15807_i: O3-acetyl-L-serine:thiosulfate 2-amino-2-carboxyethyltransferase (reducing, L-cysteine-forming) | H(+) + thioredoxin + trioxidosulfanidosulfate(1-) + O-acetyl-L-serine zwitterion ⇌ thioredoxin disulfide + acetate + L-cysteine zwitterion + HSO(3)(-) | intracellular | 2.5.1.47, 2.5.1.49, 4.2.99.8 | OCA4_c18050 or OCA4_c19650 or OCA4_c21250 | -
MNXR1171_i: citrate oxaloacetate-lyase (forming acetate from the pro-S carboxymethyl group of citrate) | citrate ⇌ acetate + oxaloacetate | intracellular | 4.1.3.6 | OCA4_c02420 or OCA4_c20520 | -
MNXR4427_i: methanol:hydrogen-peroxide oxidoreductase | 2 H2O + formaldehyde ⇌ methanol + hydrogen peroxide | intracellular | 1.11.1.21, 1.11.1.6, 1.11.1.7 | OCA4_c00340 | -
MNXR14767_i: Cystathionine L-homocysteine-lyase (deaminating) | H2O + cystathionine ⇌ homocysteine zwitterion + NH4(+) + pyruvate | intracellular | 4.4.1.8 | OCA4_c19700 | -
MNXR56370_i: 2-Acetolactate pyruvate-lyase (carboxylating) | pyruvate + 2-Hydroxyethyl-ThPP ⇌ H(+) + 2-acetyllactate + Thiamine diphosphate | intracellular | 2.2.1.6 | OCA4_c26820 or OCA4_c26830 | -
MNXR4132_i: pyruvate:NAD+ 2-oxidoreductase (CoA-acetylating) | CoA + pyruvate + NAD(+) ⇌ NADH(2-) + CO(2) + acetyl-CoA(4-) | intracellular | 1.2.1.-, 1.2.1.51, 1.2.4.1, 1.8.1.4, 2.3.1.12 | OCA4_c10070 or OCA4_c17470 or OCA4_c17480 or OCA4_c17490 or OCA4_c17520 or OCA4_c33070 | -
MNXR48676_i: Acetyl-CoA:carbon-dioxide ligase (ADP-forming) | acetyl-CoA(4-) + Carboxybiotin-carboxyl-carrier protein ⇌ malonyl-CoA(5-) + Holo-[carboxylase] | intracellular | 6.4.1.2 | OCA4_c00550 or OCA4_c04290 or OCA4_c20430 or OCA4_c20440 | -
MNXR48675_i: biotin-carboxyl-carrier-protein:carbon-dioxide ligase (ADP-forming) | ATP + bicarbonate + Holo-[carboxylase] ⇌ Carboxybiotin-carboxyl-carrier protein + ADP + phosphate | intracellular | 6.3.4.14 | OCA4_c20440 or OCA4_c00550 or OCA4_c04290 or OCA4_c20430 | -
R10219_i: Tetrahydrosarcinapterin + Acetyl-CoA <=> 5-Methyl-H4SPT + CoA + CO | 5,6,7,8-tetrahydrosarcinapterin + acetyl-CoA(4-) ⇌ 5-methyltetrahydrosarcinapterin(4-) + CoA + carbon monoxide(1+) | intracellular | 2.3.1.- | OCA4_pHCG3B00290 or OCA4_pHCG3B00300 | -
MNXR595_i: 2-Oxoglutarate dehydrogenase complex | CoA + 2-oxoglutarate + NAD(+) ⇌ NADH(2-) + CO(2) + succinyl-CoA(5-) | intracellular | 1.2.1.52, 1.2.4.2, 1.8.1.4, 2.3.1.61 | OCA4_c17520 or OCA4_c33070 or OCA4_c33090 or OCA4_c33100 | -
MNXR48458_i: 2-oxoglutarate:[dihydrolipoyllysine-residue succinyltransferase]-lipoyllysine 2-oxidoreductase (decarboxylating, acceptor-succinylating) | 2 H(+) + 2-oxoglutarate + Enzyme N6-(lipoyl)lysine ⇌ CO(2) + [Dihydrolipoyllysine-residue succinyltransferase] S-succinyldihydrolipoyllysine | intracellular | 1.2.4.2 | OCA4_c17520 or OCA4_c33070 or OCA4_c33090 or OCA4_c33100 | -
MNXR55423_i: R09094 | H(+) + formate ⇌ CO(2) + H2 | intracellular | - | OCA4_c13060 or OCA4_c13070 or OCA4_c13660 or OCA4_c26840 or OCA4_c28070 or OCA4_c28080 | -
MNXR5662_i: RXN-13158.c | NAD(+) + (2R,3S)-3-isopropylmalate(2-) ⇌ NADH(2-) + CO(2) + 4-methyl-2-oxopentanoate | intracellular | 1.1.1.85 | OCA4_c02380 | -
MNXR2968_i: L-Histidinol:NAD+ oxidoreductase | 3 H(+) + 2 NADH(2-) + L-histidine zwitterion ⇌ L-histidinol(1+) + H2O + 2 NAD(+) | intracellular | 1.1.1.23 | OCA4_c31680 | -
MNXR30608_i: citrate hydroxymutase | isocitrate(3-) ⇌ citrate | intracellular | 4.2.1.3 | OCA4_c33210 | -
MNXR6217_i: 3-isopropylmalate dehydratase | (2S)-2-isopropylmalate(2-) ⇌ (2R,3S)-3-isopropylmalate(2-) | intracellular | 4.2.1.33 | OCA4_c02450 or OCA4_c02430 | -
BIOMASS_REACTION | glycine + L-tyrosine zwitterion + L-aspartate(1-) + L-lysinium(1+) + L-threonine zwitterion + L-isoleucine zwitterion + L-leucine zwitterion + L-valine zwitterion + L-argininium(1+) + L-asparagine zwitterion + glutamate(1-) + L-glutamine zwitterion + L-proline + L-histidine zwitterion + L-alanine zwitterion + L-serine + L-cysteine zwitterion + L-methionine zwitterion + L-phenylalanine + L-tryptophan zwitterion + AMP + GMP(3-) + CMP + UMP(2-) + dAMP + dGMP(2-) + dCMP(2-) + dTMP + glycogen + ATP → ADP + phosphate + biomass | biomass | - | - | -
MNXR17319_i: R07465 | 2-iminoacetate + C15815 + L-tyrosine zwitterion ⇌ 4-methyl-5-(2-phosphonatooxyethyl)thiazole(2-) | intracellular | - | OCA4_c10630 | -
MNXR17318_i: R07464 | 4-methyl-5-(2-phosphonatooxyethyl)thiazole(2-) ⇌ C15815 + 1-deoxy-D-xylulose 5-phosphate(2-) + L-tyrosine zwitterion | intracellular | - | OCA4_c10630 | -